One subsystem of AGORA2 Bacteroides sp 1 1 14, a genome-scale metabolic model of Bacteroides sp 1 1 14, version 2.01: 9 reactions and 11 genes.

reaction | equation | compartment | EC | gene rule | PMID
4-hydroxy-tetrahydrodipicolinate synthase | L-Aspartate 4-semialdehyde + Pyruvate <=> 4-hydroxy-tetrahydrodipicolinate + H2O + H+ | cytosol | - | 469585.3.2117.peg or 469585.3.2726.peg | -
4-hydroxy-tetrahydrodipicolinate reductase | 4-hydroxy-tetrahydrodipicolinate + H+ + NADH <=> H2O + NAD+ + 2,3,4,5-Tetrahydrodipicolinate | cytosol | - | 469585.3.3937.peg | -
L,L-diaminopimelate aminotransferase | LL-2,6-Diaminoheptanedioate + 2-Oxoglutarate <=> L-glutamate + H2O + H+ + 2,3,4,5-Tetrahydrodipicolinate | cytosol | 2.6.1.83 | 469585.3.1005.peg | -
N-acetyl-L,L-diaminopimelate deacetylase | H2O + N6-Acetyl-LL-2,6-diaminoheptanedioate <=> LL-2,6-Diaminoheptanedioate + Acetate | cytosol | 3.5.1.47 | 469585.3.4195_17.peg | -
diaminopimelate epimerase | LL-2,6-Diaminoheptanedioate <=> meso-2,6-Diaminoheptanedioate | cytosol | 5.1.1.7 | 469585.3.2018.peg | -
dihydrodipicolinate synthase | L-Aspartate 4-semialdehyde + Pyruvate => 2,3-Dihydrodipicolinate + 2 H2O + H+ | cytosol | 4.3.3.7 | 469585.3.peg.2117 or 469585.3.peg.2726 | -
dihydrodipicolinate reductase (NADPH) | 2,3-Dihydrodipicolinate + H+ + NADPH => NADP+ + 2,3,4,5-Tetrahydrodipicolinate | cytosol | 1.3.1.26 | 469585.3.peg.3937 | -
L-2-Amino-6-oxopimelate conversion to 2,3,4,5-Tetrahydrodipicolinate (spontaneous) | L-2-Amino-6-oxopimelate => H2O + H+ + 2,3,4,5-Tetrahydrodipicolinate | cytosol | - | 469585.3.4194_12.peg | -
Lysine 2,3-aminomutase (EC 5.4.3.2) | L-lysine <=> (3S)-3,6-Diaminohexanoate | cytosol | 5.4.3.2 | 469585.3.peg.334 | -

Genes: 469585.3.1005.peg, 469585.3.3937.peg, 469585.3.2117.peg, 469585.3.2726.peg, 469585.3.4195_17.peg, 469585.3.2018.peg, 469585.3.peg.3937, 469585.3.peg.2117, 469585.3.peg.2726, 469585.3.4194_12.peg, 469585.3.peg.334

Subsystem: Lysine metabolism